Inositol phosphate metabolism in Corynebacterium halotolerans YIM 70093 = DSM 44683
Subsystem of Path2Models BMID000000142765, a genome-scale metabolic model of Corynebacterium halotolerans YIM 70093 = DSM 44683. It holds 7 reactions and 5 genes.
The model assigns no subsystems; reactions are grouped by the KEGG pathway of their KEGG reaction, so a group may be only a fragment of its pathway. Arrows are two-way because the pipeline did not curate directions.

1. D-glyceraldehyde-3-phosphate aldose-ketose-isomerase (MNXR5115_i), EC 5.3.1.1
   glycerone phosphate ⇌ D-glyceraldehyde 3-phosphate  (intracellular)
   Genes: A605_07665

2. 1D-myo-inositol-3-phosphate lyase (isomerizing) (MNXR60386_i), EC 5.5.1.4
   beta-D-glucose 6-phosphate(2-) ⇌ 1D-myo-inositol 3-phosphate(2-)  (intracellular)
   Genes: A605_13495

3. 1D-myo-Inositol 3-phosphate phosphohydrolase (MNXR3546_i), EC 3.1.3.25
   H2O + 1D-myo-inositol 3-phosphate(2-) ⇌ myo-inositol + phosphate  (intracellular)
   Genes: A605_08235 or A605_09165

4. 1D-myo-Inositol 4-phosphate phosphohydrolase (MNXR3547_i), EC 3.1.3.25
   H2O + 1D-myo-inositol 4-phosphate(2-) ⇌ myo-inositol + phosphate  (intracellular)
   Genes: A605_08235 or A605_09165

5. 1D-myo-Inositol 1-phosphate phosphohydrolase (MNXR3542_i), EC 3.1.3.25
   H2O + 1D-myo-inositol 1-phosphate(2-) ⇌ myo-inositol + phosphate  (intracellular)
   Genes: A605_08235 or A605_09165

6. 3-Oxopropanoate:NAD+ oxidoreductase (decarboxylating, CoA-acetylating) (MNXR3607_i), EC 1.2.1.-, 1.2.1.18, 1.2.1.27
   CoA + 3-oxopropanoate + NAD(+) ⇌ NADH(2-) + CO(2) + acetyl-CoA(4-)  (intracellular)
   Genes: A605_01215

7. 3-Oxopropanoate:NADP+ oxidoreductase (decarboxylating, CoA-acetylating) (MNXR5704_i), EC 1.2.1.-, 1.2.1.18
   CO(2) + acetyl-CoA(4-) + NADPH ⇌ CoA + 3-oxopropanoate + NADP(+)  (intracellular)
   Genes: A605_01215

Genes: A605_07665, A605_01215, A605_08235, A605_09165, A605_13495